One subsystem of lane821s003041_shovill (franciscozorrilla/soil_auxo), a genome-scale metabolic model of an organism or community that the file does not name: 10 reactions and 11 genes.
The model file names no subsystems; reactions are grouped by the subsystem or pathway that their identifiers have in BiGG, VMH, KEGG or MetaCyc, so a group may be only a fragment of its pathway.

- 2-Amino-4-hydroxy-6-(erythro-1,2,3-trihydroxypropyl)dihydropteridine triphosphate + 3 H2O -> Dihydroneopterin + 2 H+ + 3 Phosphate in the cytosol. Alkaline phosphatase  Dihydroneopterin (EC 3.1.3.1), encoded by contig00010_21. KEGG R04620; MetaNetX MNXR139295.
- Folate + Nicotinamide adenine dinucleotide phosphate - reduced + H+ -> 7,8-Dihydrofolate + Nicotinamide adenine dinucleotide phosphate in the cytosol. Folate reductase (EC 1.5.1.3), encoded by contig00003_304 or contig00003_91. Rhea 31103, 31104; KEGG R02236; MetaNetX MNXR97400.
- 5-Formyltetrahydrofolate + H+ -> H2O + 5,10-Methenyltetrahydrofolate in the cytosol. Aminomethyltransferase (EC 2.1.2.10), encoded by contig00006_180. Rhea 34767, 34768; KEGG R02300; MetaNetX MNXR99614.
- H2O + 5,10-Methenyltetrahydrofolate <-> 10-Formyltetrahydrofolate + H+ in the cytosol. Methenyltetrahydrofolate cyclohydrolase (EC 1.5.1.15, 3.5.4.9), encoded by contig00004_210. Rhea 23700, 23701; KEGG R01655; MetaNetX MNXR101748.
- 5,10-Methylenetetrahydrofolate + Nicotinamide adenine dinucleotide phosphate <-> 5,10-Methenyltetrahydrofolate + Nicotinamide adenine dinucleotide phosphate - reduced in the cytosol. Methylenetetrahydrofolate dehydrogenase (NADP) (EC 1.5.1.5), encoded by contig00004_210. Rhea 22812, 22813; KEGG R01220; MetaNetX MNXR101749.
- Glycolaldehyde + H2O + Nicotinamide adenine dinucleotide -> Glycolate + 2 H+ + Nicotinamide adenine dinucleotide - reduced in the cytosol. Glycolaldehyde dehydrogenase (EC 1.2.1.21), encoded by contig00031_10. Rhea 20001, 20002; KEGG R01333; MetaNetX MNXR100060.
- Glycine + Nicotinamide adenine dinucleotide + 5,6,7,8-Tetrahydrofolate -> CO2 + 5,10-Methylenetetrahydrofolate + Nicotinamide adenine dinucleotide - reduced + Ammonium in the cytosol. Glycine Cleavage System (EC 1.4.4.2, 1.8.1.4, 2.1.2.10), encoded by contig00006_195 and contig00006_197. Rhea 27758, 27759; KEGG R01221; MetaNetX MNXR100330.
- 2 H+ + 5,10-Methylenetetrahydrofolate + Nicotinamide adenine dinucleotide phosphate - reduced -> 5-Methyltetrahydrofolate + Nicotinamide adenine dinucleotide phosphate in the cytosol. 5 10 methylenetetrahydrofolatereductase  NADPH (EC 1.5.1.20), encoded by contig00026_37. Rhea 19817, 19818; KEGG R01224; MetaNetX MNXR101752.
- 2 Amino 4 hydroxy 6 hydroxymethyl 7 8 dihydropteridine + ATP -> 2 Amino 4 hydroxy 6 hydroxymethyl 7 8 dihydropteridine diphosphate + AMP + H+ in the cytosol. 2-amino-4-hydroxy-6-hydroxymethyldihydropteridine diphosphokinase, encoded by contig00028_53. MetaNetX MNXR138523.
- 2 Amino 4 hydroxy 6 hydroxymethyl 7 8 dihydropteridine diphosphate + 4-Aminobenzoate -> Dihydropteroate + Diphosphate in the cytosol. Dihydropteroate synthase (EC 2.5.1.15), encoded by contig00028_51. MetaNetX MNXR143108.

Subsystem: Folate Metabolism